AGORA2 Enterococcus faecalis B3196: Thiamine metabolism
Organism: Enterococcus faecalis B3196
9 reactions and 10 genes.

reaction | equation | compartment | EC | gene rule | PMID
THII: tRNA uracil 4-sulfurtransferase | Adenylyl-[ThiS protein] + S-sulfanylcysteine-[IscS protein] + NADPH ⇌ AMP + HS-[IscS protein] + NADP+ + Thiocarboxy-[ThiS protein] | cytosol | - | 1157396.3.2791_15.peg | -
THZPSN: thiazole phosphate synthesis | ATP + L-cysteine + 1-deoxy-D-xylulose 5-phosphate + L-tyrosine → 4-Hydroxy-benzyl alcohol + 4-Methyl-5-(2-phosphoethyl)-thiazole + L-alanine + AMP + CO2 + H2O + H+ + Diphosphate | cytosol | - | unknown genes and (SOY_RS13405 or SOY_RS15370) and unknown genes | -
TMPPP: thiamine-phosphate diphosphorylase | 2-Methyl-4-amino-5-hydroxymethylpyrimidine diphosphate + 4-Methyl-5-(2-phosphoethyl)-thiazole + H+ → Diphosphate + Thiamin monophosphate | cytosol | 2.5.1.3 | SOY_RS16325 | -
TMPPP_1: Thiamine-phosphate diphosphorylase | 2-Methyl-4-amino-5-hydroxymethylpyrimidine diphosphate + 4-Methyl-5-[2-(phosphonooxy)ethyl]-1,3-thiazole-2-carboxylate + 2 H+ ⇌ CO2 + Diphosphate + Thiamin monophosphate | cytosol | - | 1157396.3.2642_5.peg | -
TMDPK: Thiamin Pyrophosphokinase (Ec 2.7.6.2) | ATP + Thiamin → AMP + H+ + Thiamine diphosphate | cytosol | 2.7.6.2 | SOY_RS18440 | -
TMN: thiaminase | H2O + Thiamin → 4-Amino-5-hydroxymethyl-2-methylpyrimidine + 4-Methyl-5-(2-hydroxyethyl)-thiazole + H+ | cytosol | 3.5.99.2 | SOY_RS16280 | -
HMPK1: hydroxymethylpyrimidine kinase (ATP) | 4-Amino-5-hydroxymethyl-2-methylpyrimidine + ATP → 4-Amino-2-methyl-5-phosphomethylpyrimidine + ADP + H+ | cytosol | 2.7.1.49 | SOY_RS16320 | -
PMPK: phosphomethylpyrimidine kinase | 4-Amino-2-methyl-5-phosphomethylpyrimidine + ATP → 2-Methyl-4-amino-5-hydroxymethylpyrimidine diphosphate + ADP | cytosol | 2.7.4.7 | 1157396.3.2641_18.peg | -
HETZK: hydroxyethylthiazole kinase | 4-Methyl-5-(2-hydroxyethyl)-thiazole + ATP → 4-Methyl-5-(2-phosphoethyl)-thiazole + ADP + H+ | cytosol | 2.7.1.50 | SOY_RS16330 | -